AGORA2 Bacteroides cellulosilyticus WH2: Transport, periplasmatic (part 1 of 2)
Organism: Bacteroides cellulosilyticus WH2
255 reactions.

- 1,2-Diacyl-sn-glycerol (dioctadecanoyl, n-C18:0) [extracellular space] <=> 1,2-Diacyl-sn-glycerol (dioctadecanoyl, n-C18:0) [periplasm]. 1,2-Diacyl-sn-glycerol (dioctadecanoyl, n-C18:0) diffusion extracellular to periplasm, no gene assigned.
- 1,2-Diacyl-sn-glycerol (dioctadecanoyl, n-C18:0) [periplasm] => 1,2-Diacyl-sn-glycerol (dioctadecanoyl, n-C18:0) [cytosol]. 1,2 diacylglycerol transport (extracellular to cytoplasm, n-C18:0), periplasmatic, no gene assigned.
- (S)-propane-1,2-diol [extracellular space] <=> (S)-propane-1,2-diol [periplasm]. (S)-propane-1,2-diol diffusion extracellular to periplasm, no gene assigned.
- (S)-propane-1,2-diol [periplasm] <=> (S)-propane-1,2-diol [cytosol]. S-Propane-1,2-diol facilitated transport, periplasmatic, no gene assigned.
- meso-2,6-Diaminoheptanedioate [extracellular space] <=> meso-2,6-Diaminoheptanedioate [periplasm]. meso-2,6-Diaminoheptanedioate diffusion extracellular to periplasm, no gene assigned.
- meso-2,6-Diaminoheptanedioate [periplasm] + H+ [periplasm] <=> meso-2,6-Diaminoheptanedioate [cytosol] + H+ [cytosol]. meso-2,6-Diaminoheptanedioate transport via proton symport, reversible, periplasmatic, no gene assigned.
- Dimer GalNAc-GlcA [extracellular space] <=> Dimer GalNAc-GlcA [periplasm]. Dimer GalNAc-GlcA diffusion extracellular to periplasm, no gene assigned.
- Dimer GalNAc-IdoA2S [extracellular space] <=> Dimer GalNAc-IdoA2S [periplasm]. Dimer GalNAc-IdoA2S diffusion extracellular to periplasm, no gene assigned.
- Dimer GalNAc-IdoA [extracellular space] <=> Dimer GalNAc-IdoA [periplasm]. Dimer GalNAc-IdoA diffusion extracellular to periplasm, no gene assigned.
- N-acetyl-D-galactosamine [extracellular space] <=> N-acetyl-D-galactosamine [periplasm]. N-acetyl-D-galactosamine diffusion extracellular to periplasm, no gene assigned.
- N-acetyl-D-galactosamine [periplasm] + H+ [periplasm] <=> N-acetyl-D-galactosamine [cytosol] + H+ [cytosol]. N-acetylgalactosamine reversible transport via proton symport, periplasmatic, no gene assigned.
- N-acetyl-D-glucosamine [extracellular space] <=> N-acetyl-D-glucosamine [periplasm]. N-acetyl-D-glucosamine diffusion extracellular to periplasm, no gene assigned.
- N-acetyl-D-glucosamine [periplasm] + H+ [periplasm] <=> N-acetyl-D-glucosamine [cytosol] + H+ [cytosol]. acgam[c] transport via proton symport, periplasmatic, no gene assigned.
- Acetate [extracellular space] <=> Acetate [periplasm]. acetate diffusion extracellular to periplasm, no gene assigned.
- Acetate [periplasm] <=> Acetate [cytosol]. acetate transporter, periplasmatic, no gene assigned.
- Adenosine [extracellular space] <=> Adenosine [periplasm]. Adenosine diffusion extracellular to periplasm, no gene assigned.
- Adenosine [periplasm] + H+ [periplasm] <=> Adenosine [cytosol] + H+ [cytosol]. Adenosine Transport Cnt3, periplasmatic, no gene assigned.
- Adenosylcobalamin [extracellular space] <=> Adenosylcobalamin [periplasm]. Adenosylcobalamin diffusion extracellular to periplasm, no gene assigned.
- Adenosylcobalamin [periplasm] + ATP [cytosol] + H2O [cytosol] => Adenosylcobalamin [cytosol] + ADP [cytosol] + H+ [cytosol] + phosphate [cytosol]. Adenosylcobalamin transport via ABC system, periplasmatic, no gene assigned.
- Amylopectin, 900 repeat units [extracellular space] <=> Amylopectin, 900 repeat units [periplasm]. Amylopectin, 900 repeat units diffusion extracellular to periplasm, no gene assigned.
- amylose (n=300 repeat units, alpha-1,4-glc) [extracellular space] <=> amylose (n=300 repeat units, alpha-1,4-glc) [periplasm]. amylose (n=300 repeat units, alpha-1,4-glc) diffusion extracellular to periplasm, no gene assigned.
- Arabinan [extracellular space] <=> Arabinan [periplasm]. Arabinan, polymer of 1,5-a-L-linked arabinofuranose units substituted by 1,3 or 1,2 linked branches, MW ~ 15000 Da (REF: www.meg... <Preview truncated at 128 characters>, no gene assigned.
- Larch arabinogalactan [extracellular space] <=> Larch arabinogalactan [periplasm]. Larch arabinogalactan, gal/ara 6:1, small amount of glcur, MW ~ 116000 diffusion extracellular to periplasm, no gene assigned.
- Arabinoxylan [extracellular space] <=> Arabinoxylan [periplasm]. Arabinoxylan, 30 xyl_D, 18 arab_L, 3 gal, 3 glc_D diffusion extracellular to periplasm, no gene assigned.
- Arabinotriose [extracellular space] <=> Arabinotriose [periplasm]. Arabinotriose diffusion extracellular to periplasm, no gene assigned.
- L-arabinose [extracellular space] <=> L-arabinose [periplasm]. L-arabinose diffusion extracellular to periplasm, no gene assigned.
- L-arabinose [periplasm] + ATP [cytosol] + H2O [cytosol] => ADP [cytosol] + L-arabinose [cytosol] + H+ [cytosol] + phosphate [cytosol]. L-arabinose transport via ABC system, periplasmatic (EC 3.6.3.17), no gene assigned.
- L-arginine [extracellular space] <=> L-arginine [periplasm]. L-arginine diffusion extracellular to periplasm, no gene assigned.
- L-arginine [periplasm] + H+ [periplasm] => L-arginine [cytosol] + H+ [cytosol]. L arginine transport in via proton symport, periplasmatic, no gene assigned.
- beta-glucans [extracellular space] <=> beta-glucans [periplasm]. beta-glucans diffusion extracellular to periplasm, no gene assigned.
- calcium(2+) [extracellular space] <=> calcium(2+) [periplasm]. calcium(2+) diffusion extracellular to periplasm (EC 3.6.3.8), no gene assigned.
- calcium(2+) [periplasm] + Citrate [periplasm] + H+ [periplasm] <=> calcium(2+) [cytosol] + Citrate [cytosol] + H+ [cytosol]. citrate-ca2[c]:H+ symporter, periplasmatic, no gene assigned.
- Cob(I)alamin [extracellular space] <=> Cob(I)alamin [periplasm]. Cob(I)alamin diffusion extracellular to periplasm, no gene assigned.
- ATP [cytosol] + Cob(I)alamin [periplasm] + H2O [cytosol] => ADP [cytosol] + Cob(I)alamin [cytosol] + H+ [cytosol] + phosphate [cytosol]. Cob(1)alamin transport via ABC system, periplasmatic (EC 3.6.3.33), no gene assigned.
- Cob(II)alamin [extracellular space] <=> Cob(II)alamin [periplasm]. Cob(II)alamin diffusion extracellular to periplasm, no gene assigned.
- ATP [cytosol] + Cob(II)alamin [periplasm] + H2O [cytosol] => ADP [cytosol] + Cob(II)alamin [cytosol] + H+ [cytosol] + phosphate [cytosol]. Cob(II)alamin transport via ABC system, periplasmatic, no gene assigned.
- ATP [cytosol] + Cadmium [cytosol] + H2O [cytosol] => ADP [cytosol] + Cadmium [periplasm] + H+ [cytosol] + phosphate [cytosol]. cadmium transport out via ABC system, periplasmatic, no gene assigned.
- Cadmium [cytosol] + H+ [periplasm] + potassium [periplasm] <=> Cadmium [periplasm] + H+ [cytosol] + potassium [cytosol]. cadmium transport out via antiport, reversible, periplasmatic, no gene assigned.
- Cadmium [extracellular space] <=> Cadmium [periplasm]. Cadmium diffusion extracellular to periplasm, no gene assigned.
- potassium [periplasm] <=> potassium [cytosol]. potassium transport via uniport reversible (facilitated diffusion), periplasmatic, no gene assigned.
- H+ [periplasm] + potassium [cytosol] => H+ [cytosol] + potassium [periplasm]. potassium proton antiporter irreversible, periplasmatic, no gene assigned.
- potassium [extracellular space] <=> potassium [periplasm]. potassium diffusion extracellular to periplasm, no gene assigned.
- H+ [periplasm] + potassium [periplasm] + Zinc [cytosol] <=> H+ [cytosol] + potassium [cytosol] + Zinc [periplasm]. ZN2t4, periplasmatic, no gene assigned.
- Zinc [extracellular space] <=> Zinc [periplasm]. Zinc diffusion extracellular to periplasm, no gene assigned.
- ATP [cytosol] + H2O [cytosol] + Zinc [periplasm] => ADP [cytosol] + H+ [cytosol] + phosphate [cytosol] + Zinc [cytosol]. zinc transport via ABC system, periplasmatic (EC 3.6.3.5), no gene assigned.
- cellobiose [extracellular space] <=> cellobiose [periplasm]. cellobiose diffusion extracellular to periplasm, no gene assigned.
- ATP [cytosol] + cellobiose [periplasm] + H2O [cytosol] => ADP [cytosol] + cellobiose [cytosol] + H+ [cytosol] + phosphate [cytosol]. Cellobiose transport via ATP transporter, periplasmatic, no gene assigned.
- L-cysteinylglycine [extracellular space] <=> L-cysteinylglycine [periplasm]. L-cysteinylglycine diffusion extracellular to periplasm, no gene assigned.
- L-cysteinylglycine [periplasm] + 2 H+ [periplasm] => L-cysteinylglycine [cytosol] + 2 H+ [cytosol]. Cys-Gly Transport in via Proton Symport, periplasmatic, no gene assigned.
- Citrate [extracellular space] <=> Citrate [periplasm]. Citrate diffusion extracellular to periplasm, no gene assigned.
- Chloride [extracellular space] <=> Chloride [periplasm]. Chloride diffusion extracellular to periplasm, no gene assigned.
- Chloride [periplasm] <=> Chloride [cytosol]. Major Facilitator(MFS) TCDB:2.A.1.14.6, periplasmatic, no gene assigned.
- CO2 [extracellular space] <=> CO2 [periplasm]. carbon dioxide diffusion extracellular to periplasm, no gene assigned.
- CO2 [periplasm] <=> CO2 [cytosol]. CO2 Transporter via Diffusion, periplasmatic, no gene assigned.
- Co2+ [extracellular space] <=> Co2+ [periplasm]. Co2+ diffusion extracellular to periplasm, no gene assigned.
- ATP [cytosol] + Co2+ [periplasm] + H2O [cytosol] => ADP [cytosol] + Co2+ [cytosol] + H+ [cytosol] + phosphate [cytosol]. Cobalt transport via ABC system, periplasmatic, no gene assigned.
- chromate [cytosol] + H+ [periplasm] <=> chromate [periplasm] + H+ [cytosol]. chromate transport out via proton antiport, periplasmatic, no gene assigned.
- chromate [extracellular space] <=> chromate [periplasm]. chromate diffusion extracellular to periplasm, no gene assigned.
- Not degradable product CSABCPASE_A/B, Gal4S-Gal-Xyl-L-Ser-protein [extracellular space] <=> Not degradable product CSABCPASE_A/B, Gal4S-Gal-Xyl-L-Ser-protein [periplasm]. Not degradable product CSABCPASE_A/B, Gal4S-Gal-Xyl-L-Ser-protein diffusion extracellular to periplasm, no gene assigned.
- Dimer GalNAc4S-GlcA [extracellular space] <=> Dimer GalNAc4S-GlcA [periplasm]. Dimer GalNAc4S-GlcA diffusion extracellular to periplasm, no gene assigned.
- chondroitin sulfate A (GalNAc4S-GlcA) proteoglycan [extracellular space] <=> chondroitin sulfate A (GalNAc4S-GlcA) proteoglycan [periplasm]. chondroitin sulfate A (GalNAc4S-GlcA) proteoglycan diffusion extracellular to periplasm, no gene assigned.
- Dimer GalNAc4S-IdoA2S [extracellular space] <=> Dimer GalNAc4S-IdoA2S [periplasm]. Dimer GalNAc4S-IdoA2S diffusion extracellular to periplasm, no gene assigned.
- chondroitin sulfate B / dermatan sulfate (IdoA2S-GalNAc4S) proteoglycan [extracellular space] <=> chondroitin sulfate B / dermatan sulfate (IdoA2S-GalNAc4S) proteoglycan [periplasm]. chondroitin sulfate B / dermatan sulfate (IdoA2S-GalNAc4S) proteoglycan diffusion extracellular to periplasm, no gene assigned.
- Dimer GalNAc6S-GlcA [extracellular space] <=> Dimer GalNAc6S-GlcA [periplasm]. Dimer GalNAc6S-GlcA diffusion extracellular to periplasm, no gene assigned.
- Not degradable product CSABCPASE_C, Gal6S-Gal-Xyl-L-Ser-protein [extracellular space] <=> Not degradable product CSABCPASE_C, Gal6S-Gal-Xyl-L-Ser-protein [periplasm]. Not degradable product CSABCPASE_C, Gal6S-Gal-Xyl-L-Ser-protein diffusion extracellular to periplasm, no gene assigned.
- chondroitin sulfate C (GalNAc6S-GlcA) proteoglycan [extracellular space] <=> chondroitin sulfate C (GalNAc6S-GlcA) proteoglycan [periplasm]. chondroitin sulfate C (GalNAc6S-GlcA) proteoglycan diffusion extracellular to periplasm, no gene assigned.
- Cu2+ [extracellular space] <=> Cu2+ [periplasm]. Cu2+ diffusion extracellular to periplasm, no gene assigned.
- ATP [cytosol] + Cu2+ [periplasm] + H2O [cytosol] => ADP [cytosol] + Cu2+ [cytosol] + H+ [cytosol] + phosphate [cytosol]. Copper transport via ABC system, periplasmatic, no gene assigned.
- ATP [cytosol] + Cu2+ [cytosol] + H2O [cytosol] => ADP [cytosol] + Cu2+ [periplasm] + H+ [cytosol] + phosphate [cytosol]. Copper export via ATPase, periplasmatic, no gene assigned.
- Cytidine [extracellular space] <=> Cytidine [periplasm]. Cytidine diffusion extracellular to periplasm, no gene assigned.
- Cytidine [periplasm] + H+ [periplasm] <=> Cytidine [cytosol] + H+ [cytosol]. Cytidine Transport in via Proton Symport, Reversible, periplasmatic, no gene assigned.
- 2-deoxyadenosine [extracellular space] <=> 2-deoxyadenosine [periplasm]. 2-deoxyadenosine diffusion extracellular to periplasm, no gene assigned.
- 2-deoxyadenosine [periplasm] + H+ [periplasm] <=> 2-deoxyadenosine [cytosol] + H+ [cytosol]. deoxyadenosine transport in via proton symport reversible, periplasmatic, no gene assigned.
- Deoxycytidine [extracellular space] <=> Deoxycytidine [periplasm]. Deoxycytidine diffusion extracellular to periplasm, no gene assigned.
- Deoxycytidine [periplasm] + H+ [periplasm] <=> Deoxycytidine [cytosol] + H+ [cytosol]. deoxycytidine transport in via proton symport reversible, periplasmatic, no gene assigned.
- Dextran 40, 1,6-alpha-D-Glucan [extracellular space] <=> Dextran 40, 1,6-alpha-D-Glucan [periplasm]. Dextran 40, 1,6-alpha-D-Glucan diffusion extracellular to periplasm, no gene assigned.
- Deoxyguanosine [extracellular space] <=> Deoxyguanosine [periplasm]. Deoxyguanosine diffusion extracellular to periplasm, no gene assigned.
- Deoxyguanosine [periplasm] + H+ [periplasm] => Deoxyguanosine [cytosol] + H+ [cytosol]. deoxyguanosine transport in via proton symport, periplasmatic, no gene assigned.
- Deoxyinosine [extracellular space] <=> Deoxyinosine [periplasm]. Deoxyinosine diffusion extracellular to periplasm, no gene assigned.
- Deoxyinosine [periplasm] + H+ [periplasm] => Deoxyinosine [cytosol] + H+ [cytosol]. deoxyinosine transport in via proton symport, periplasmatic, no gene assigned.
- Deoxyuridine [extracellular space] <=> Deoxyuridine [periplasm]. Deoxyuridine diffusion extracellular to periplasm, no gene assigned.
- Deoxyuridine [periplasm] + H+ [periplasm] => Deoxyuridine [cytosol] + H+ [cytosol]. deoxyuridine transport in via proton symport, periplasmatic, no gene assigned.
- Fe2+ [extracellular space] <=> Fe2+ [periplasm]. Fe2+ diffusion extracellular to periplasm, no gene assigned.
- ATP [cytosol] + Fe2+ [periplasm] + H2O [cytosol] => ADP [cytosol] + Fe2+ [cytosol] + H+ [cytosol] + phosphate [cytosol]. iron (II) transport via ABC system, periplasmatic, no gene assigned.
- Fe3+ [extracellular space] <=> Fe3+ [periplasm]. Fe3+ diffusion extracellular to periplasm, no gene assigned.
- ATP [cytosol] + Fe3+ [periplasm] + H2O [cytosol] => ADP [cytosol] + Fe3+ [cytosol] + H+ [cytosol] + phosphate [cytosol]. iron (III) transport via ABC system, periplasmatic (EC 3.6.3.30), no gene assigned.
- Formate [extracellular space] <=> Formate [periplasm]. Formate diffusion extracellular to periplasm, no gene assigned.
- Formate [periplasm] <=> Formate [cytosol]. formate transport via diffusion, periplasmatic, no gene assigned.
- D-Fructose [extracellular space] <=> D-Fructose [periplasm]. D-Fructose diffusion extracellular to periplasm, no gene assigned.
- D-Fructose [periplasm] + H+ [periplasm] <=> D-Fructose [cytosol] + H+ [cytosol]. D-fructose transport in via proton symport reversible, periplasmatic, no gene assigned.
- L-fucose [extracellular space] <=> L-fucose [periplasm]. L-fucose diffusion extracellular to periplasm, no gene assigned.
- 2 L-fucose [periplasm] + H+ [periplasm] <=> 2 L-fucose [cytosol] + H+ [cytosol]. L-fucose transport via proton symport (2 per proton), periplasmatic, no gene assigned.
- Fumarate [extracellular space] <=> Fumarate [periplasm]. Fumarate diffusion extracellular to periplasm, no gene assigned.
- Fumarate [periplasm] + H+ [periplasm] => Fumarate [cytosol] + H+ [cytosol]. fumarate irreversible transport via symport, periplasmatic, no gene assigned.
- Carob galactomannan [extracellular space] <=> Carob galactomannan [periplasm]. Carob galactomannan, Gal:Man ratio 22/78. 220 gal, 780 man assumed diffusion extracellular to periplasm, no gene assigned.
- D-Galacturonate [cytosol] + H+ [cytosol] <=> D-Galacturonate [periplasm] + H+ [periplasm]. galacturonate transport in via proton symport, periplasmatic, no gene assigned.
- D-Galacturonate [extracellular space] <=> D-Galacturonate [periplasm]. D-Galacturonate diffusion extracellular to periplasm, no gene assigned.
- D-Galactose [extracellular space] <=> D-Galactose [periplasm]. D-Galactose diffusion extracellular to periplasm, no gene assigned.
- ATP [cytosol] + D-Galactose [periplasm] + H2O [cytosol] => ADP [cytosol] + D-Galactose [cytosol] + H+ [cytosol] + phosphate [cytosol]. D-galactose transport via ABC system, periplasmatic (EC 3.6.3.17), no gene assigned.
- Glucosamine 2,6-sulfate [extracellular space] <=> Glucosamine 2,6-sulfate [periplasm]. Glucosamine 2,6-sulfate diffusion extracellular to periplasm, no gene assigned.
- D-Glucosamine [extracellular space] <=> D-Glucosamine [periplasm]. D-Glucosamine diffusion extracellular to periplasm, no gene assigned.
- D-Glucosamine [periplasm] + H+ [periplasm] <=> D-Glucosamine [cytosol] + H+ [cytosol]. glucosamine transport (proton symport), periplasmatic, no gene assigned.
- glycolaldehyde [extracellular space] <=> glycolaldehyde [periplasm]. glycolaldehyde diffusion extracellular to periplasm, no gene assigned.
- glycolaldehyde [periplasm] <=> glycolaldehyde [cytosol]. Glycoaldehydye reversible transport, periplasmatic, no gene assigned.
- Konjac glucomannan [extracellular space] <=> Konjac glucomannan [periplasm]. Konjac glucomannan, MW 77,500 (PMID:17962981), Man:Glc ~ 2:1. -> 286 man, 143 glc_D diffusion extracellular to periplasm, no gene assigned.
- D-glucuronate [extracellular space] <=> D-glucuronate [periplasm]. D-glucuronate diffusion extracellular to periplasm, no gene assigned.
- D-glucuronate [periplasm] + H+ [periplasm] <=> D-glucuronate [cytosol] + H+ [cytosol]. glucuronate transport in via proton symport, periplasmatic, no gene assigned.
- D-glucose [extracellular space] <=> D-glucose [periplasm]. D-glucose diffusion extracellular to periplasm, no gene assigned.
- ATP [cytosol] + D-glucose [periplasm] + H2O [cytosol] => ADP [cytosol] + D-glucose [cytosol] + H+ [cytosol] + phosphate [cytosol]. D-glucose transport via ABC system, periplasmatic (EC 3.6.3.17), no gene assigned.
- glycogen, structure 2 (glycogenin-1,6-{7[1,4-Glc], 4[1,4-Glc]}) [extracellular space] <=> glycogen, structure 2 (glycogenin-1,6-{7[1,4-Glc], 4[1,4-Glc]}) [periplasm]. glycogen, structure 2 (glycogenin-1,6-{7[1,4-Glc], 4[1,4-Glc]}) diffusion extracellular to periplasm, no gene assigned.
- glycogen, structure 4 (glycogenin-1,6-{2[1,4-Glc], [1,4-Glc]}) [extracellular space] <=> glycogen, structure 4 (glycogenin-1,6-{2[1,4-Glc], [1,4-Glc]}) [periplasm]. glycogen, structure 4 (glycogenin-1,6-{2[1,4-Glc], [1,4-Glc]}) diffusion extracellular to periplasm, no gene assigned.
- glycogen, structure 5 (glycogenin-2[1,4-Glc]) [extracellular space] <=> glycogen, structure 5 (glycogenin-2[1,4-Glc]) [periplasm]. glycogen, structure 5 (glycogenin-2[1,4-Glc]) diffusion extracellular to periplasm, no gene assigned.
- Guanosine [extracellular space] <=> Guanosine [periplasm]. Guanosine diffusion extracellular to periplasm, no gene assigned.
- Guanosine [periplasm] + H+ [periplasm] <=> Guanosine [cytosol] + H+ [cytosol]. Guanosine Transport in via Proton Symport Reversible, periplasmatic, no gene assigned.
- Oxidized glutathione [extracellular space] <=> Oxidized glutathione [periplasm]. Oxidized glutathione diffusion extracellular to periplasm, no gene assigned.
- Oxidized glutathione [periplasm] => Oxidized glutathione [cytosol]. oxidized glutathione irreversible uniport, periplasmatic, no gene assigned.
- H2O [extracellular space] <=> H2O [periplasm]. Water diffusion extracellular to periplasm, no gene assigned.
- H2O [periplasm] <=> H2O [cytosol]. H2O Transport via Diffusion, periplasmatic, no gene assigned.
- Hydrogen [cytosol] <=> Hydrogen [periplasm]. hydrogen transport, periplasmatic, no gene assigned.
- Hydrogen [extracellular space] <=> Hydrogen [periplasm]. Hydrogen diffusion extracellular to periplasm, no gene assigned.
- hyaluronan degradation product 1 [extracellular space] <=> hyaluronan degradation product 1 [periplasm]. hyaluronan degradation product 1 diffusion extracellular to periplasm, no gene assigned.
- hyaluronan biosynthesis, precursor 1 [extracellular space] <=> hyaluronan biosynthesis, precursor 1 [periplasm]. hyaluronan biosynthesis, precursor 1 diffusion extracellular to periplasm, no gene assigned.
- hyaluronan [extracellular space] <=> hyaluronan [periplasm]. hyaluronan diffusion extracellular to periplasm, no gene assigned.
- ATP [cytosol] + H2O [cytosol] + Hg2+ [cytosol] => ADP [cytosol] + H+ [cytosol] + Hg2+ [periplasm] + phosphate [cytosol]. Mercury (Hg+2) ABC transporter, periplasmatic, no gene assigned.
- Hg2+ [extracellular space] <=> Hg2+ [periplasm]. Hg2+ diffusion extracellular to periplasm, no gene assigned.
- Heparan sulfate degradation product 10 [extracellular space] <=> Heparan sulfate degradation product 10 [periplasm]. Product AS3TASE_HS2, GlcN2S-IdoA-GlcNAc-GlcA-Gal-Gal-Xyl-L-Ser (protein) diffusion extracellular to periplasm, no gene assigned.
- Heparan sulfate degradation product 11 [extracellular space] <=> Heparan sulfate degradation product 11 [periplasm]. Product GAM2STASE_HS3, GlcN-IdoA-GlcNAc-GlcA-Gal-Gal-Xyl-L-Ser (protein) diffusion extracellular to periplasm, no gene assigned.
- Heparan sulfate degradation product 12 [extracellular space] <=> Heparan sulfate degradation product 12 [periplasm]. Product GLCNACASE_HS2, GlcA-GlcNAc-IdoA-Gal-Gal-Xyl-L-Ser (protein) diffusion extracellular to periplasm, no gene assigned.